One subsystem of AGORA2 Haemophilus influenzae RdAW, a genome-scale metabolic model of Haemophilus influenzae RdAW, version 2.01: 13 reactions and 12 genes.
Reactions are grouped by the subsystem they have in other AGORA2 strains.

reaction | equation | compartment | EC | gene rule | PMID
3,4-Dihydroxy-2-butanone-4-phosphate synthase | D-ribulose 5-phosphate(2-) → 3,4-dihydroxy-2-butanone 4-phosphate + Formate + H+ | cytoplasm | 4.1.99.12 | 656912.3.46_6.peg | -
riboflavin synthase | 4-(1-D-Ribitylamino)-5-aminouracil + 3,4-dihydroxy-2-butanone 4-phosphate → 6,7-Dimethyl-8-(1-D-ribityl)lumazine + 2 H2O + phosphate | cytoplasm | 2.5.1.9 | 656912.3.1567_8.peg | -
riboflavin synthase | 2 6,7-Dimethyl-8-(1-D-ribityl)lumazine → 4-(1-D-Ribitylamino)-5-aminouracil + Riboflavin | cytoplasm | 2.5.1.9 | 656912.3.588_10.peg | -
Riboflavin Kinase | ATP + Riboflavin → ADP + FMN + H+ | cytoplasm | 2.7.1.26 | 656912.3.245_17_19.peg | -
FMN Adenylyltransferase | ATP + FMN + H+ → FAD + Diphosphate | cytoplasm | 2.7.7.2 | 656912.3.245_17_19.peg | -
diaminohydroxyphosphoribosylaminopryrimidine deaminase (25drapp) | 2,5-Diamino-6-(ribosylamino)-4-(3H)-pyrimidinone 5-phosphate + H2O + H+ → 5-Amino-6-(5-phosphoribosylamino)uracil + Ammonium | cytoplasm | 3.5.4.26 | 656912.3.225_2_5.peg | -
5-amino-6-(5-phosphoribosylamino)uracil reductase | 5-Amino-6-(5-phosphoribosylamino)uracil + H+ + NADPH → 5-Amino-6-(5-phosphoribitylamino)uracil + NADP+ | cytoplasm | 1.1.1.193 | 656912.3.225_2_5.peg | -
pyrimidine phosphatase | 5-Amino-6-(5-phosphoribitylamino)uracil + H2O → 4-(1-D-Ribitylamino)-5-aminouracil + phosphate | cytoplasm | 3.1.3.- | - | -
Ferroxidase | 4 Fe2+ + 4 H+ + O2 → 4 Fe3+ + 2 H2O | cytoplasm | 1.16.3.1 | HICG_RS03690 | -
GTP cyclohydrolase II | GTP + 3 H2O → 2,5-Diamino-6-hydroxy-4-(5-phosphoribosylamino)-pyrimidine + Formate + 2 H+ + Diphosphate | cytoplasm | 3.5.4.25 | 656912.3.1121.peg | -
diaminohydroxyphosphoribosylaminopyrimidine deaminase | 2,5-Diamino-6-hydroxy-4-(5-phosphoribosylamino)-pyrimidine + H2O + H+ → 5-Amino-6-(5-phosphoribosylamino)uracil + Ammonium | cytoplasm | 3.5.4.26 | HICG_RS07530 and HICG_RS07530 | -
GTP diphosphokinase | ATP + GTP → AMP + Guanosine 3-diphosphate 5-triphosphate + H+ | cytoplasm | 2.7.6.5 | HICG_RS01810 or HICG_RS04260 | -
5-Nucleotidase (dTMP) | H2O + NMN → phosphate + N-Ribosylnicotinamide | cytoplasm | 3.1.3.35, 3.1.3.5, 3.1.3.89 | HICG_RS03210 or HICG_RS05540 | -

Subsystem: Vitamin B2 metabolism